A KEGG organism pathway
Organism: Halobellus limi (Prokaryotes > Archaea > Methanobacteriota > Halobellus)
Genes are placed on KEGG's reference pathway by orthology. The organism may not use every step.

Reaction sequence 1:
1) Pyruvate => (S)-2-Acetolactate. (S)-2-Acetolactate + CO2 <=> 2 Pyruvate (R00226, EC 2.2.1.6). Catalysed by acetolactate synthase I/II/III large subunit: ilvB (DV707_04560), DV707_09380, DV707_09440, DV707_13995; acetolactate synthase I/III small subunit: DV707_04555.
2) (S)-2-Acetolactate <=> 3-Hydroxy-3-methyl-2-oxobutanoic acid (R05071, EC 1.1.1.86). Catalysed by ketol-acid reductoisomerase: DV707_04550.
3) 3-Hydroxy-3-methyl-2-oxobutanoic acid => (R)-2,3-Dihydroxy-3-methylbutanoate. (R)-2,3-Dihydroxy-3-methylbutanoate + NADP+ <=> 3-Hydroxy-3-methyl-2-oxobutanoic acid + NADPH + H+ (R04440, EC 1.1.1.86). Catalysed by ketol-acid reductoisomerase: DV707_04550.
  Alternative to steps 2-3: (S)-2-Acetolactate => (R)-2,3-Dihydroxy-3-methylbutanoate. (R)-2,3-Dihydroxy-3-methylbutanoate + NADP+ <=> (S)-2-Acetolactate + NADPH + H+ (R04439, EC 1.1.1.86). Catalysed by ketol-acid reductoisomerase: DV707_04550.
4) (R)-2,3-Dihydroxy-3-methylbutanoate => 3-Methyl-2-oxobutanoic acid. (R)-2,3-Dihydroxy-3-methylbutanoate <=> 3-Methyl-2-oxobutanoic acid + H2O (R04441, EC 4.2.1.9). Catalysed by dihydroxy-acid dehydratase: ilvD (DV707_05190).
5) 3-Methyl-2-oxobutanoic acid <=> L-Valine. L-Valine + 2-Oxoglutarate <=> 3-Methyl-2-oxobutanoic acid + L-Glutamate (R01214, EC 2.6.1.42). Catalysed by branched-chain amino acid aminotransferase: DV707_02590, DV707_13445.
6) New starting compound: 2-Oxobutanoate => (S)-2-Aceto-2-hydroxybutanoate. Pyruvate + 2-Oxobutanoate <=> (S)-2-Aceto-2-hydroxybutanoate + CO2 (R08648, EC 2.2.1.6). Catalysed by acetolactate synthase I/II/III large subunit: ilvB, DV707_09380, DV707_09440, DV707_13995; acetolactate synthase I/III small subunit: DV707_04555.
7) (S)-2-Aceto-2-hydroxybutanoate <=> (R)-3-Hydroxy-3-methyl-2-oxopentanoate (R05069, EC 1.1.1.86). Catalysed by ketol-acid reductoisomerase: DV707_04550.
8) (R)-3-Hydroxy-3-methyl-2-oxopentanoate => (R)-2,3-Dihydroxy-3-methylpentanoate. (R)-2,3-Dihydroxy-3-methylpentanoate + NADP+ <=> (R)-3-Hydroxy-3-methyl-2-oxopentanoate + NADPH + H+ (R05068, EC 1.1.1.86). Catalysed by ketol-acid reductoisomerase: DV707_04550.
9) (R)-2,3-Dihydroxy-3-methylpentanoate => (S)-3-Methyl-2-oxopentanoic acid. (R)-2,3-Dihydroxy-3-methylpentanoate <=> (S)-3-Methyl-2-oxopentanoic acid + H2O (R05070, EC 4.2.1.9). Catalysed by dihydroxy-acid dehydratase: ilvD.
10) (S)-3-Methyl-2-oxopentanoic acid <=> L-Isoleucine. L-Isoleucine + 2-Oxoglutarate <=> (S)-3-Methyl-2-oxopentanoic acid + L-Glutamate (R02199, EC 2.6.1.42). Catalysed by branched-chain amino acid aminotransferase: DV707_02590, DV707_13445.

Reaction sequence 2:
1) Glycerone phosphate <=> D-Glyceraldehyde 3-phosphate. D-Glyceraldehyde 3-phosphate <=> Glycerone phosphate (R01015, EC 5.3.1.1). Catalysed by triosephosphate isomerase (TIM): tpiA (DV707_08935), DV707_15790.
2) D-Glyceraldehyde 3-phosphate <=> 3-Phospho-D-glyceroyl phosphate. D-Glyceraldehyde 3-phosphate + Orthophosphate + NAD+ <=> 3-Phospho-D-glyceroyl phosphate + NADH + H+ (R01061, EC 1.2.1.12, 1.2.1.59). Catalysed by glyceraldehyde 3-phosphate dehydrogenase (phosphorylating): gap (DV707_12980); glyceraldehyde-3-phosphate dehydrogenase (NAD(P)+) (phosphorylating): DV707_12960. Alternatively: D-Glyceraldehyde 3-phosphate + Orthophosphate + NADP+ <=> 3-Phospho-D-glyceroyl phosphate + NADPH + H+ (R01063, EC 1.2.1.59). Catalysed by glyceraldehyde-3-phosphate dehydrogenase (NAD(P)+) (phosphorylating): DV707_12960.
3) 3-Phospho-D-glyceroyl phosphate <=> 3-Phospho-D-glycerate. ATP + 3-Phospho-D-glycerate <=> ADP + 3-Phospho-D-glyceroyl phosphate (R01512, EC 2.7.2.3). Catalysed by phosphoglycerate kinase: pgk (DV707_12975).
4) 3-Phospho-D-glycerate <=> 2-Phospho-D-glycerate. 2-Phospho-D-glycerate <=> 3-Phospho-D-glycerate (R01518, EC 5.4.2.12). Catalysed by 2,3-bisphosphoglycerate-independent phosphoglycerate mutase: DV707_04480.
5) 2-Phospho-D-glycerate <=> Phosphoenolpyruvate. 2-Phospho-D-glycerate <=> Phosphoenolpyruvate + H2O (R00658, EC 4.2.1.11). Catalysed by enolase 1/2/3: DV707_06240.
6) Phosphoenolpyruvate => Pyruvate. ATP + Pyruvate <=> ADP + Phosphoenolpyruvate (R00200, EC 2.7.1.40). Catalysed by pyruvate kinase: pyk (DV707_11500).

Reaction sequence 3:
1) Chorismate => Anthranilate. Chorismate + Ammonia <=> Anthranilate + Pyruvate + H2O (R00985, EC 4.1.3.27). Catalysed by anthranilate synthase component I: trpE (DV707_06395), DV707_15425; anthranilate synthase component II: DV707_06390, DV707_15420. Alternatively: Chorismate + L-Glutamine <=> Anthranilate + Pyruvate + L-Glutamate (R00986, EC 4.1.3.27). Catalysed by anthranilate synthase component I: trpE, DV707_15425; anthranilate synthase component II: DV707_06390, DV707_15420.
2) Anthranilate => N-(5-Phospho-D-ribosyl)anthranilate. N-(5-Phospho-D-ribosyl)anthranilate + Diphosphate <=> Anthranilate + 5-Phospho-alpha-D-ribose 1-diphosphate (R01073, EC 2.4.2.18). Catalysed by anthranilate phosphoribosyltransferase: DV707_06610.
3) N-(5-Phospho-D-ribosyl)anthranilate <=> 1-(2-Carboxyphenylamino)-1-deoxy-D-ribulose 5-phosphate (R03509, EC 5.3.1.24). Catalysed by phosphoribosylanthranilate isomerase: DV707_06400.
4) 1-(2-Carboxyphenylamino)-1-deoxy-D-ribulose 5-phosphate => Indoleglycerol phosphate. 1-(2-Carboxyphenylamino)-1-deoxy-D-ribulose 5-phosphate <=> Indoleglycerol phosphate + CO2 + H2O (R03508, EC 4.1.1.48). Catalysed by indole-3-glycerol phosphate synthase: DV707_12085.
5) Indoleglycerol phosphate => L-Tryptophan. L-Serine + Indoleglycerol phosphate <=> L-Tryptophan + D-Glyceraldehyde 3-phosphate + H2O (R02722, EC 4.2.1.20). Catalysed by tryptophan synthase alpha chain: DV707_12095; tryptophan synthase beta chain: trpB (DV707_10380), trpB (DV707_12090).

Reaction sequence 4:
1) L-Aspartate => 4-Phospho-L-aspartate. ATP + L-Aspartate <=> ADP + 4-Phospho-L-aspartate (R00480, EC 2.7.2.4). Catalysed by aspartate kinase: DV707_00535.
2) 4-Phospho-L-aspartate => L-Aspartate 4-semialdehyde. L-Aspartate 4-semialdehyde + Orthophosphate + NADP+ <=> 4-Phospho-L-aspartate + NADPH + H+ (R02291, EC 1.2.1.11). Catalysed by aspartate-semialdehyde dehydrogenase: asd (DV707_05175).
3) L-Aspartate 4-semialdehyde => L-Homoserine. L-Homoserine + NAD+ <=> L-Aspartate 4-semialdehyde + NADH + H+ (R01773, EC 1.1.1.3). Catalysed by homoserine dehydrogenase: DV707_02270. Alternatively: L-Homoserine + NADP+ <=> L-Aspartate 4-semialdehyde + NADPH + H+ (R01775, EC 1.1.1.3). Catalysed by homoserine dehydrogenase: DV707_02270.
4) L-Homoserine => O-Phospho-L-homoserine. ATP + L-Homoserine <=> ADP + O-Phospho-L-homoserine (R01771, EC 2.7.1.39). Catalysed by homoserine kinase: DV707_03745.
5) O-Phospho-L-homoserine => L-Threonine. O-Phospho-L-homoserine + H2O <=> L-Threonine + Orthophosphate (R01466, EC 4.2.3.1). Catalysed by threonine synthase: DV707_00300, DV707_11535, DV707_12925.

Reaction sequence 5:
1) L-Glutamate => LysW-L-glutamate. L-Glutamate + alpha-Aminoadipate carrier protein LysW + ATP <=> LysW-L-glutamate + ADP + Orthophosphate (R10929, EC 6.3.2.60). Catalysed by glutamate---[amino group carrier protein] ligase: lysX (DV707_00740).
2) LysW-L-glutamate => LysW-L-glutamyl 5-phosphate. LysW-L-glutamate + ATP <=> LysW-L-glutamyl 5-phosphate + ADP (R10930, EC 2.7.2.19). Catalysed by [amino group carrier protein]-L-2-aminoadipate/L-glutamate 6-kinase: DV707_00750.
3) LysW-L-glutamyl 5-phosphate => LysW-L-glutamate 5-semialdehyde. LysW-L-glutamyl 5-phosphate + NADPH + H+ <=> LysW-L-glutamate 5-semialdehyde + NADP+ + Orthophosphate (R10931, EC 1.2.1.106). Catalysed by [amino group carrier protein]-6-phospho-L-2-aminoadipate/5-phospho-L-glutamate reductase: DV707_00745.
4) LysW-L-glutamate 5-semialdehyde => LysW-L-ornithine. LysW-L-glutamate 5-semialdehyde + L-Glutamate <=> LysW-L-ornithine + 2-Oxoglutarate (R10932, EC 2.6.1.-). Catalysed by [amino-group carrier protein]-gamma-(L-lysyl/L-ornithyl)-L-glutamate aminotransferase: DV707_00755.
5) LysW-L-ornithine => L-Ornithine. LysW-L-ornithine + H2O <=> L-Ornithine + alpha-Aminoadipate carrier protein LysW (R10933, EC 3.5.1.132). Catalysed by [amino group carrier protein]-lysine/ornithine hydrolase: DV707_00760.

Reaction sequence 6:
1) Oxaloacetate + Acetyl-CoA => Citrate. Citrate + CoA <=> Acetyl-CoA + H2O + Oxaloacetate (R00351, EC 2.3.3.1, 2.3.3.5). Catalysed by citrate synthase: DV707_16425; 2-methylcitrate synthase: DV707_12905.
2) Citrate => Isocitrate. Citrate <=> cis-Aconitate + H2O (R01325, EC 4.2.1.3). Catalysed by aconitate hydratase A / 2-methylisocitrate dehydratase: DV707_02505, acnA (DV707_17940). Then: Isocitrate <=> cis-Aconitate + H2O (R01900, EC 4.2.1.3). Catalysed by aconitate hydratase A / 2-methylisocitrate dehydratase: DV707_02505, acnA. Alternatively: Citrate <=> Isocitrate (R01324, EC 4.2.1.3). Catalysed by aconitate hydratase A / 2-methylisocitrate dehydratase: DV707_02505, acnA.
3) Isocitrate => 2-Oxoglutarate. Isocitrate + NADP+ <=> Oxalosuccinate + NADPH + H+ (R01899, EC 1.1.1.42). Catalysed by isocitrate dehydrogenase: icd (DV707_03275). Then: Oxalosuccinate <=> 2-Oxoglutarate + CO2 (R00268, EC 1.1.1.42). Catalysed by isocitrate dehydrogenase: icd. Alternatively: Isocitrate + NADP+ <=> 2-Oxoglutarate + CO2 + NADPH + H+ (R00267, EC 1.1.1.42). Catalysed by isocitrate dehydrogenase: icd.

Reaction sequence 7:
1) L-Glutamate => L-Glutamyl 5-phosphate. ATP + L-Glutamate <=> ADP + L-Glutamyl 5-phosphate (R00239, EC 2.7.2.11). Catalysed by glutamate 5-kinase: proB (DV707_16030).
2) L-Glutamyl 5-phosphate => L-Glutamate 5-semialdehyde. L-Glutamate 5-semialdehyde + Orthophosphate + NADP+ <=> L-Glutamyl 5-phosphate + NADPH + H+ (R03313, EC 1.2.1.41). Catalysed by glutamate-5-semialdehyde dehydrogenase: DV707_16025.
3) L-Glutamate 5-semialdehyde => (S)-1-Pyrroline-5-carboxylate. L-Glutamate 5-semialdehyde <=> (S)-1-Pyrroline-5-carboxylate + H2O (R03314). Non-enzymatic.
4) (S)-1-Pyrroline-5-carboxylate => L-Proline. L-Proline + NADP+ <=> (S)-1-Pyrroline-5-carboxylate + NADPH + H+ (R01251, EC 1.5.1.2). Catalysed by pyrroline-5-carboxylate reductase: proC (DV707_16035).

Reaction sequence 8:
1) Carbamoyl phosphate + L-Ornithine => L-Citrulline. Carbamoyl phosphate + L-Ornithine <=> Orthophosphate + L-Citrulline (R01398, EC 2.1.3.3). Catalysed by ornithine carbamoyltransferase: argF (DV707_00765).
2) L-Citrulline + L-Aspartate => N-(L-Arginino)succinate. ATP + L-Citrulline + L-Aspartate <=> AMP + Diphosphate + N-(L-Arginino)succinate (R01954, EC 6.3.4.5). Catalysed by argininosuccinate synthase: DV707_00725.
3) N-(L-Arginino)succinate => L-Arginine + Fumarate. N-(L-Arginino)succinate <=> Fumarate + L-Arginine (R01086, EC 4.3.2.1). Catalysed by argininosuccinate lyase: argH (DV707_00730).

Reaction sequence 9:
1) L-Serine => O-Acetyl-L-serine. L-Serine + Acetyl-CoA <=> O-Acetyl-L-serine + CoA (R00586, EC 2.3.1.30). Catalysed by serine O-acetyltransferase: DV707_15640.
2) O-Acetyl-L-serine + Hydrogen sulfide => L-Cysteine. O-Acetyl-L-serine + Hydrogen sulfide <=> L-Cysteine + Acetate (R00897, EC 2.5.1.47). Catalysed by cysteine synthase: DV707_07350.

Reaction sequence 10 (genes listed for only part of it):
1) L-Aspartate => 4-Phospho-L-aspartate. Reaction R00480 (DV707_00535), as in step 1 of reaction sequence 4.
2) 4-Phospho-L-aspartate => L-Aspartate 4-semialdehyde. Reaction R02291 (asd), as in step 2 of reaction sequence 4.
3) L-Aspartate 4-semialdehyde => (2S,4S)-4-Hydroxy-2,3,4,5-tetrahydrodipicolinate. L-Aspartate 4-semialdehyde + Pyruvate <=> (2S,4S)-4-Hydroxy-2,3,4,5-tetrahydrodipicolinate + H2O (R10147, EC 4.3.3.7). Catalysed by 4-hydroxy-tetrahydrodipicolinate synthase: DV707_10980.
4) (2S,4S)-4-Hydroxy-2,3,4,5-tetrahydrodipicolinate => 2,3,4,5-Tetrahydrodipicolinate. 2,3,4,5-Tetrahydrodipicolinate + NAD+ + H2O <=> (2S,4S)-4-Hydroxy-2,3,4,5-tetrahydrodipicolinate + NADH + H+ (R04198, EC 1.17.1.8). Catalysed by 4-hydroxy-tetrahydrodipicolinate reductase: dapB (DV707_10975). Alternatively: 2,3,4,5-Tetrahydrodipicolinate + NADP+ + H2O <=> (2S,4S)-4-Hydroxy-2,3,4,5-tetrahydrodipicolinate + NADPH + H+ (R04199, EC 1.17.1.8). Catalysed by 4-hydroxy-tetrahydrodipicolinate reductase: dapB.
5) 2,3,4,5-Tetrahydrodipicolinate => N-Succinyl-2-L-amino-6-oxoheptanedioate. Succinyl-CoA + 2,3,4,5-Tetrahydrodipicolinate + H2O <=> CoA + N-Succinyl-2-L-amino-6-oxoheptanedioate (R04365, EC 2.3.1.117). Catalysed by 2,3,4,5-tetrahydropyridine-2,6-dicarboxylate N-succinyltransferase: DV707_10970.
6) N-Succinyl-2-L-amino-6-oxoheptanedioate => N-Succinyl-LL-2,6-diaminoheptanedioate. Reaction R04475. No gene is listed for this step.
7) N-Succinyl-LL-2,6-diaminoheptanedioate => LL-2,6-Diaminoheptanedioate. N-Succinyl-LL-2,6-diaminoheptanedioate + H2O <=> Succinate + LL-2,6-Diaminoheptanedioate (R02734, EC 3.5.1.18). Catalysed by succinyl-diaminopimelate desuccinylase: DV707_10955.
8) LL-2,6-Diaminoheptanedioate <=> meso-2,6-Diaminoheptanedioate (R02735, EC 5.1.1.7). Catalysed by diaminopimelate epimerase: dapF (DV707_10960).
9) meso-2,6-Diaminoheptanedioate => L-Lysine. meso-2,6-Diaminoheptanedioate <=> L-Lysine + CO2 (R00451, EC 4.1.1.20). Catalysed by diaminopimelate decarboxylase: lysA (DV707_10965).

Reaction sequence 11 (genes listed for only part of it):
1) 5-Phospho-alpha-D-ribose 1-diphosphate => 1-(5-Phospho-D-ribosyl)-ATP. 1-(5-Phospho-D-ribosyl)-ATP + Diphosphate <=> ATP + 5-Phospho-alpha-D-ribose 1-diphosphate (R01071, EC 2.4.2.17). Catalysed by ATP phosphoribosyltransferase: DV707_00925.
2) 1-(5-Phospho-D-ribosyl)-ATP => Phosphoribosyl-AMP. 1-(5-Phospho-D-ribosyl)-ATP + H2O <=> Phosphoribosyl-AMP + Diphosphate (R04035, EC 3.6.1.31). Catalysed by phosphoribosyl-ATP pyrophosphohydrolase: hisE (DV707_13815).
3) Phosphoribosyl-AMP => 5-(5-Phospho-D-ribosylaminoformimino)-1-(5-phosphoribosyl)-imidazole-4-carboxamide. Phosphoribosyl-AMP + H2O <=> 5-(5-Phospho-D-ribosylaminoformimino)-1-(5-phosphoribosyl)-imidazole-4-carboxamide (R04037, EC 3.5.4.19). Catalysed by phosphoribosyl-AMP cyclohydrolase: DV707_01035.
4) 5-(5-Phospho-D-ribosylaminoformimino)-1-(5-phosphoribosyl)-imidazole-4-carboxamide <=> N-(5'-Phospho-D-1'-ribulosylformimino)-5-amino-1-(5''-phospho-D-ribosyl)-4-imidazolecarboxamide (R04640, EC 5.3.1.16). Catalysed by phosphoribosylformimino-5-aminoimidazole carboxamide ribotide isomerase: DV707_01005.
5) N-(5'-Phospho-D-1'-ribulosylformimino)-5-amino-1-(5''-phospho-D-ribosyl)-4-imidazolecarboxamide => D-erythro-1-(Imidazol-4-yl)glycerol 3-phosphate. N-(5'-Phospho-D-1'-ribulosylformimino)-5-amino-1-(5''-phospho-D-ribosyl)-4-imidazolecarboxamide + L-Glutamine <=> D-erythro-1-(Imidazol-4-yl)glycerol 3-phosphate + 1-(5'-Phosphoribosyl)-5-amino-4-imidazolecarboxamide + L-Glutamate (R04558, EC 4.3.2.10). Catalysed by imidazole glycerol-phosphate synthase subunit HisF: DV707_12375; imidazole glycerol-phosphate synthase subunit HisH: DV707_14115.
6) D-erythro-1-(Imidazol-4-yl)glycerol 3-phosphate => 3-(Imidazol-4-yl)-2-oxopropyl phosphate. D-erythro-1-(Imidazol-4-yl)glycerol 3-phosphate <=> 3-(Imidazol-4-yl)-2-oxopropyl phosphate + H2O (R03457, EC 4.2.1.19). Catalysed by imidazoleglycerol-phosphate dehydratase: DV707_00920.
7) 3-(Imidazol-4-yl)-2-oxopropyl phosphate => L-Histidinol phosphate. L-Histidinol phosphate + 2-Oxoglutarate <=> 3-(Imidazol-4-yl)-2-oxopropyl phosphate + L-Glutamate (R03243, EC 2.6.1.9). Catalysed by histidinol-phosphate aminotransferase: DV707_08905.
8) L-Histidinol phosphate => L-Histidinol. Reaction R03013. No gene is listed for this step.
9) L-Histidinol => L-Histidinal. L-Histidinol + NAD+ <=> L-Histidinal + NADH + H+ (R03012, EC 1.1.1.23). Catalysed by histidinol dehydrogenase: hisD (DV707_05240).
10) L-Histidinal => L-Histidine. L-Histidinal + H2O + NAD+ <=> L-Histidine + NADH + H+ (R01163, EC 1.1.1.23). Catalysed by histidinol dehydrogenase: hisD.

Reaction sequence 12 (genes listed for only part of it):
1) L-Aspartate => 4-Phospho-L-aspartate. Reaction R00480 (DV707_00535), as in step 1 of reaction sequence 4.
2) 4-Phospho-L-aspartate => L-Aspartate 4-semialdehyde. Reaction R02291 (asd), as in step 2 of reaction sequence 4.
3) L-Aspartate 4-semialdehyde => L-Homoserine. Reaction R01773 (DV707_02270), as in step 3 of reaction sequence 4. Alternatively: Reaction R01775 (DV707_02270), as in step 3 of reaction sequence 4.
4) L-Homoserine => O-Succinyl-L-homoserine. Succinyl-CoA + L-Homoserine <=> CoA + O-Succinyl-L-homoserine (R01777, EC 2.3.1.46). Catalysed by homoserine O-acetyltransferase/O-succinyltransferase: metX (DV707_01275).
5) O-Succinyl-L-homoserine => L-Cystathionine. Reaction R03260. No gene is listed for this step.
6) From the product of step 3: L-Homoserine => O-Phospho-L-homoserine. Reaction R01771 (DV707_03745), as in step 4 of reaction sequence 4.
7) O-Phospho-L-homoserine => L-Cystathionine. Reaction R13363. No gene is listed for this step.
8) L-Cystathionine => L-Homocysteine. Reaction R01286. No gene is listed for this step.
9) L-Homocysteine => L-Methionine. 5-Methyltetrahydropteroyltri-L-glutamate + L-Homocysteine <=> Tetrahydropteroyltri-L-glutamate + L-Methionine (R04405, EC 2.1.1.14). Catalysed by 5-methyltetrahydropteroyltriglutamate--homocysteine methyltransferase: DV707_03345, DV707_05465, DV707_05470, DV707_10370, DV707_14735, DV707_14740, DV707_17095.

Reaction sequence 13 (genes listed for only part of it):
1) Phosphoenolpyruvate + D-Erythrose 4-phosphate => 2-Dehydro-3-deoxy-D-arabino-heptonate 7-phosphate. Reaction R01826. No gene is listed for this step.
2) 2-Dehydro-3-deoxy-D-arabino-heptonate 7-phosphate => 3-Dehydroquinate. Reaction R03083. No gene is listed for this step.
3) 3-Dehydroquinate => 3-Dehydroshikimate. 3-Dehydroquinate <=> 3-Dehydroshikimate + H2O (R03084, EC 4.2.1.10). Catalysed by 3-dehydroquinate dehydratase I: DV707_10525.
4) 3-Dehydroshikimate => Shikimate. Shikimate + NADP+ <=> 3-Dehydroshikimate + NADPH + H+ (R02413, EC 1.1.1.25). Catalysed by shikimate dehydrogenase: DV707_13165.
5) Shikimate => Shikimate 3-phosphate. ATP + Shikimate <=> ADP + Shikimate 3-phosphate (R02412, EC 2.7.1.71). Catalysed by shikimate kinase: DV707_08480.
6) Shikimate 3-phosphate => 5-O-(1-Carboxyvinyl)-3-phosphoshikimate. Phosphoenolpyruvate + Shikimate 3-phosphate <=> Orthophosphate + 5-O-(1-Carboxyvinyl)-3-phosphoshikimate (R03460, EC 2.5.1.19). Catalysed by 3-phosphoshikimate 1-carboxyvinyltransferase: aroA (DV707_08980).
7) 5-O-(1-Carboxyvinyl)-3-phosphoshikimate => Chorismate. 5-O-(1-Carboxyvinyl)-3-phosphoshikimate <=> Chorismate + Orthophosphate (R01714, EC 4.2.3.5). Catalysed by chorismate synthase: DV707_08970.

Reaction sequence 14 (genes listed for only part of it):
1) L-2-Aminoadipate => LysW-gamma-L-alpha-aminoadipate. Reaction R09775. No gene is listed for this step.
2) LysW-gamma-L-alpha-aminoadipate => LysW-gamma-L-alpha-aminoadipyl 6-phosphate. LysW-gamma-L-alpha-aminoadipate + ATP <=> LysW-gamma-L-alpha-aminoadipyl 6-phosphate + ADP (R09776, EC 2.7.2.17). Catalysed by [amino group carrier protein]-L-2-aminoadipate/L-glutamate 6-kinase: DV707_00750.
3) LysW-gamma-L-alpha-aminoadipyl 6-phosphate => LysW-gamma-L-alpha-aminoadipate 6-semialdehyde. LysW-gamma-L-alpha-aminoadipyl 6-phosphate + NADPH + H+ <=> LysW-gamma-L-alpha-aminoadipate 6-semialdehyde + NADP+ + Orthophosphate (R09777, EC 1.2.1.103). Catalysed by [amino group carrier protein]-6-phospho-L-2-aminoadipate/5-phospho-L-glutamate reductase: DV707_00745.
4) LysW-gamma-L-alpha-aminoadipate 6-semialdehyde => LysW-gamma-L-lysine. LysW-gamma-L-alpha-aminoadipate 6-semialdehyde + L-Glutamate <=> LysW-gamma-L-lysine + 2-Oxoglutarate (R09778, EC 2.6.1.118). Catalysed by [amino-group carrier protein]-gamma-(L-lysyl/L-ornithyl)-L-glutamate aminotransferase: DV707_00755.
5) LysW-gamma-L-lysine => L-Lysine. LysW-gamma-L-lysine + H2O <=> L-Lysine + alpha-Aminoadipate carrier protein LysW (R09779, EC 3.5.1.130). Catalysed by [amino group carrier protein]-lysine/ornithine hydrolase: DV707_00760.

Reaction sequence 15:
1) Pyruvate => (R)-2-Methylmalate. Acetyl-CoA + Pyruvate + H2O <=> (R)-2-Methylmalate + CoA (R07399, EC 2.3.3.21). Catalysed by (R)-citramalate synthase: DV707_12535.
2) (R)-2-Methylmalate => 2-Methylmaleate. (R)-2-Methylmalate <=> 2-Methylmaleate + H2O (R03896, EC 4.2.1.35). Catalysed by 3-isopropylmalate/(R)-2-methylmalate dehydratase small subunit: leuD (DV707_04540).
3) 2-Methylmaleate => D-erythro-3-Methylmalate. 2-Methylmaleate + H2O <=> D-erythro-3-Methylmalate (R03898, EC 4.2.1.35). Catalysed by 3-isopropylmalate/(R)-2-methylmalate dehydratase small subunit: leuD.
4) D-erythro-3-Methylmalate => 2-Oxobutanoate. 2-Oxobutanoate + CO2 + NADH + H+ <=> D-erythro-3-Methylmalate + NAD+ (R00994, EC 1.1.1.85). Catalysed by 3-isopropylmalate dehydrogenase: DV707_04535.

Reaction sequence 16:
1) Chorismate <=> Prephenate (R01715, EC 5.4.99.5). Catalysed by chorismate mutase: DV707_08475.
2) Prephenate => Phenylpyruvate. Prephenate <=> Phenylpyruvate + H2O + CO2 (R01373, EC 4.2.1.51). Catalysed by prephenate dehydratase: DV707_14110.
3) Phenylpyruvate => L-Phenylalanine. L-Phenylalanine + 2-Oxoglutarate <=> Phenylpyruvate + L-Glutamate (R00694, EC 2.6.1.1, 2.6.1.9). Catalysed by aspartate aminotransferase: DV707_06835, DV707_08670; histidinol-phosphate aminotransferase: DV707_08905.

Reaction sequence 17:
1) Chorismate => Prephenate. Reaction R01715 (DV707_08475), as in step 1 of reaction sequence 16.
2) Prephenate => 3-(4-Hydroxyphenyl)pyruvate. Prephenate + NAD+ <=> 3-(4-Hydroxyphenyl)pyruvate + CO2 + NADH + H+ (R01728, EC 1.3.1.12). Catalysed by prephenate dehydrogenase: DV707_11025.
3) 3-(4-Hydroxyphenyl)pyruvate => L-Tyrosine. L-Tyrosine + 2-Oxoglutarate <=> 3-(4-Hydroxyphenyl)pyruvate + L-Glutamate (R00734, EC 2.6.1.1, 2.6.1.9). Catalysed by aspartate aminotransferase: DV707_06835, DV707_08670; histidinol-phosphate aminotransferase: DV707_08905.

Reaction sequence 18 (genes listed for only part of it):
1) 3-Phospho-D-glycerate <=> 3-Phosphonooxypyruvate. 3-Phospho-D-glycerate + NAD+ <=> 3-Phosphonooxypyruvate + NADH + H+ (R01513, EC 1.1.1.95). Catalysed by D-3-phosphoglycerate dehydrogenase / 2-oxoglutarate reductase: DV707_00290, DV707_15675, DV707_16710.
2) 3-Phosphonooxypyruvate <=> O-Phospho-L-serine. Reaction R04173. No gene is listed for this step.
3) O-Phospho-L-serine => L-Serine. O-Phospho-L-serine + H2O <=> L-Serine + Orthophosphate (R00582, EC 3.1.3.3). Catalysed by phosphoserine phosphatase: serB (DV707_00285), DV707_14075.

Further reactions:
  N-Acetyl-L-citrulline => L-Citrulline. N-Acetyl-L-citrulline + H2O <=> Acetate + L-Citrulline (R09107, EC 3.5.1.16). Catalysed by acetylornithine deacetylase: DV707_14160.
  L-Threonine => 2-Oxobutanoate. L-Threonine <=> 2-Oxobutanoate + Ammonia (R00996, EC 4.3.1.19). Catalysed by threonine dehydratase: DV707_12900, DV707_15300.
  L-Methionine => S-Adenosyl-L-methionine. Orthophosphate + Diphosphate + S-Adenosyl-L-methionine <=> ATP + L-Methionine + H2O (R00177, EC 2.5.1.6). Catalysed by S-adenosylmethionine synthetase: DV707_04030, DV707_11920.
  L-Cystathionine => L-Cysteine. L-Cystathionine + H2O <=> L-Cysteine + Ammonia + 2-Oxobutanoate (R01001, EC 4.4.1.1). Catalysed by cystathionine gamma-lyase: DV707_16480.
  N-Acetylornithine => L-Ornithine. N-Acetylornithine + H2O <=> Acetate + L-Ornithine (R00669, EC 3.5.1.16). Catalysed by acetylornithine deacetylase: DV707_14160.
  L-Arginine => L-Ornithine + Urea. L-Arginine + H2O <=> L-Ornithine + Urea (R00551, EC 3.5.3.1). Catalysed by arginase: rocF (DV707_06720).
  D-Ribulose 5-phosphate <=> D-Ribose 5-phosphate. D-Ribose 5-phosphate <=> D-Ribulose 5-phosphate (R01056, EC 5.3.1.6). Catalysed by ribose 5-phosphate isomerase A: DV707_01575.
  D-Fructose 1,6-bisphosphate <=> D-Glyceraldehyde 3-phosphate. D-Fructose 1,6-bisphosphate <=> Glycerone phosphate + D-Glyceraldehyde 3-phosphate (R01068, EC 4.1.2.13). Catalysed by fructose-bisphosphate aldolase, class II: DV707_04495; fructose-bisphosphate aldolase, class I: DV707_02560, DV707_15080; fructose-bisphosphate aldolase / 2-amino-3,7-dideoxy-D-threo-hept-6-ulosonate synthase: DV707_12100.
  L-Arogenate => L-Phenylalanine. L-Arogenate <=> L-Phenylalanine + H2O + CO2 (R00691, EC 4.2.1.51). Catalysed by prephenate dehydratase: DV707_14110.
  D-Ribose 5-phosphate => 5-Phospho-alpha-D-ribose 1-diphosphate. ATP + D-Ribose 5-phosphate <=> AMP + 5-Phospho-alpha-D-ribose 1-diphosphate (R01049, EC 2.7.6.1). Catalysed by ribose-phosphate pyrophosphokinase: DV707_01765.
  3-Methyl-2-oxobutanoic acid => alpha-Isopropylmalate. alpha-Isopropylmalate + CoA <=> Acetyl-CoA + 3-Methyl-2-oxobutanoic acid + H2O (R01213, EC 2.3.3.13). Catalysed by 2-isopropylmalate synthase: DV707_04570.
  alpha-Isopropylmalate => (2R,3S)-3-Isopropylmalate. (2R,3S)-3-Isopropylmalate <=> alpha-Isopropylmalate (R10170, EC 4.2.1.33). Catalysed by 3-isopropylmalate/(R)-2-methylmalate dehydratase small subunit: leuD.
  (2R,3S)-3-Isopropylmalate => 4-Methyl-2-oxopentanoate. (2R,3S)-3-Isopropylmalate + NAD+ <=> 4-Methyl-2-oxopentanoate + CO2 + NADH + H+ (R10052, EC 1.1.1.85). Catalysed by 3-isopropylmalate dehydrogenase: DV707_04535.
  L-Aspartate <=> Oxaloacetate. L-Aspartate + 2-Oxoglutarate <=> Oxaloacetate + L-Glutamate (R00355, EC 2.6.1.1). Catalysed by aspartate aminotransferase: DV707_06835, DV707_08670.
  L-Aspartate => L-Asparagine. ATP + L-Aspartate + L-Glutamine + H2O <=> AMP + Diphosphate + L-Asparagine + L-Glutamate (R00578, EC 6.3.5.4). Catalysed by asparagine synthase (glutamine-hydrolysing): DV707_12350, DV707_16100.
  L-Glutamate => L-Glutamine. ATP + L-Glutamate + Ammonia <=> ADP + Orthophosphate + L-Glutamine (R00253, EC 6.3.1.2). Catalysed by glutamine synthetase: glnA (DV707_01800).
  L-Threonine <=> Glycine. L-Threonine <=> Glycine + Acetaldehyde (R00751, EC 4.1.2.48). Catalysed by threonine aldolase: DV707_02950.
  Glycine <=> L-Serine. 5,10-Methylenetetrahydrofolate + Glycine + H2O <=> Tetrahydrofolate + L-Serine (R00945, EC 2.1.2.1). Catalysed by glycine hydroxymethyltransferase: DV707_05125, DV707_15260.
  L-Serine => Pyruvate. L-Serine <=> Pyruvate + Ammonia (R00220, EC 4.3.1.19). Catalysed by threonine dehydratase: DV707_12900, DV707_15300.
  (S)-1-Pyrroline-5-carboxylate => L-Proline. L-Proline + NAD+ <=> (S)-1-Pyrroline-5-carboxylate + NADH + H+ (R01248, EC 1.5.1.2). Catalysed by pyrroline-5-carboxylate reductase: proC.
  O-Phospho-L-serine => L-Cysteine. O-Phospho-L-serine + Hydrogen sulfide <=> L-Cysteine + Orthophosphate (R07274, EC 2.5.1.47). Catalysed by cysteine synthase: DV707_07350.
  L-Histidinol => L-Histidine. L-Histidinol + 2 NAD+ + H2O <=> L-Histidine + 2 NADH + 2 H+ (R01158, EC 1.1.1.23). Catalysed by histidinol dehydrogenase: hisD.
  L-Leucine <=> 4-Methyl-2-oxopentanoate. L-Leucine + 2-Oxoglutarate <=> 4-Methyl-2-oxopentanoate + L-Glutamate (R01090, EC 2.6.1.42). Catalysed by branched-chain amino acid aminotransferase: DV707_02590, DV707_13445.

Name of this pathway: Biosynthesis of amino acids - Halobellus limi
KEGG pathway hlm01230
Class: Pathway map

Modules complete in this genome:
  Valine/isoleucine biosynthesis, pyruvate => valine / 2-oxobutanoate => isoleucine (M00019)
  Cysteine biosynthesis, serine => cysteine (M00021)
  Tryptophan biosynthesis, chorismate => tryptophan (M00023)
  Citrate cycle, first carbon oxidation, oxaloacetate => 2-oxoglutarate (M00010)
  Glycolysis, core module involving three-carbon compounds (M00002)
  PRPP biosynthesis, ribose-5P => PRPP (M00005)
  Proline biosynthesis, glutamate => proline (M00015)
  Threonine biosynthesis, aspartate => homoserine => threonine (M00018)
  Ornithine biosynthesis, mediated by LysW, glutamate => ornithine (M00763)
  Isoleucine biosynthesis, threonine => 2-oxobutanoate => isoleucine (M00570)
  Arginine biosynthesis, ornithine => arginine (M00844)
